De Novo Triacylglycerol Biosynthesis TG(22:0/15:0/20:3(8Z,11Z,14Z)) (SMP0036084, PW036986)

Organism: Homo sapiens
Category: Metabolic

Description:
A triglyceride (TG, triacylglycerol, TAG, or triacylglyceride) is an ester derived from glycerol and three fatty acids. Triglycerides are the main constituents of body fat in humans and other animals, as well as vegetable fat. They are also present in the blood to enable the bidirectional transference of adipose fat and blood glucose from the liver, and are a major component of human skin oils. (Wikipedia) De novo biosynthesis of triglycerides is also known as the phosphatidic acid pathway, and it is mainly associated with the liver and adipose tissue. All membrane-localized enzymes are coloured dark green in the image. First, dihydroxyacetone phosphate (or glycerone phosphate) from glycolysis is used by the cytosolic enzyme glycerol-3-phosphate dehydrogenase [NAD(+)] to synthesize sn-glycerol 3-phosphate. Second, the mitochondrial outer membrane enzyme glycerol-3-phosphate acyltransferase esterifies an acyl-group to the sn-1 position of sn-glycerol 3-phosphate to form 1-acyl-sn-glycerol 3-phosphate (lysophosphatidic acid or LPA). The next three steps are localized to the endoplasmic reticulum membrane. The enzyme 1-acyl-sn-glycerol-3-phosphate acyltransferase converts LPA into phosphatidic acid (1,2-diacyl-sn-glycerol 3-phosphate) by esterifying an acyl-group to the sn-2 position of the glycerol backbone. Next, magnesium-dependent phosphatidate phosphatase catalyzes the conversion of phosphatidic acid into diacylglycerol. Last, the enzyme diacylglycerol O-acyltransferase synthesizes triacylglycerol from diacylglycerol and a fatty acyl-CoA.

Proteins:
Glycerol-3-phosphate acyltransferase 1, mitochondrial (GPAM, Q9HCL2); Glycerol-3-phosphate dehydrogenase [NAD(+)], cytoplasmic (GPD1, P21695); 1-acyl-sn-glycerol-3-phosphate acyltransferase alpha (AGPAT1, Q99943); Diacylglycerol O-acyltransferase 1 (DGAT1, O75907); Phosphatidate phosphatase LPIN1 (LPIN1, Q14693)

Metabolites:
Coenzyme A; DG(22:0/15:0/0:0); Dihomo-gamma-Linolenoyl-CoA; Dihydroxyacetone phosphate; Docosanoyl-CoA; Glycerol 3-phosphate; Hydrogen Ion; LPA(22:0/0:0); NAD; NADH; PA(22:0/15:0); Pentadecanoyl-CoA; Phosphate; TG(22:0/15:0/20:3(8Z,11Z,14Z)); Water

Steps:
1. NADH + Dihydroxyacetone phosphate + Hydrogen Ion => NAD + Glycerol 3-phosphate; catalysed by Glycerol-3-phosphate dehydrogenase [NAD(+)], cytoplasmic (GPD1)
2. Docosanoyl-CoA + Glycerol 3-phosphate => Coenzyme A + LPA(22:0/0:0); catalysed by Glycerol-3-phosphate acyltransferase 1, mitochondrial (GPAM)
3. Pentadecanoyl-CoA + LPA(22:0/0:0) => Coenzyme A + PA(22:0/15:0); catalysed by 1-acyl-sn-glycerol-3-phosphate acyltransferase alpha (AGPAT1)
4. Water + PA(22:0/15:0) => DG(22:0/15:0/0:0) + Phosphate; catalysed by Phosphatidate phosphatase LPIN1 (LPIN1)
5. DG(22:0/15:0/0:0) + Dihomo-gamma-Linolenoyl-CoA => Coenzyme A + TG(22:0/15:0/20:3(8Z,11Z,14Z)); catalysed by Diacylglycerol O-acyltransferase 1 (DGAT1)

Linked pathways:
Glycolysis via Dihydroxyacetone phosphate

References:
PMID 18238778, PMID 21873652, PMID 16214399, PMID 8944226, PMID 24549054, PMID 7772607, PMID 14702039, PMID 17974005